One subsystem of AGORA2 Ureaplasma urealyticum 2033, a genome-scale metabolic model of Ureaplasma urealyticum 2033, version 2.01: 8 reactions and 4 genes.

1. Purine nucleoside:orthophosphate ribosyltransferase
   Nebularine + phosphate ⇌ Purine + alpha-D-Ribose 1-phosphate  (cytosol)
   Genes: WP_004026174.1

2. Purine-Nucleoside Phosphorylase (Guanosine), EC 2.4.2.1, 2.4.2.15
   Guanosine + phosphate ⇌ Guanine + alpha-D-Ribose 1-phosphate  (cytosol)
   Genes: US1_RS0100535 or WP_004026174.1

3. Purine-Nucleoside Phosphorylase (Deoxyguanosine), EC 2.4.2.1, 2.4.2.4
   Deoxyguanosine + phosphate ⇌ 2-Deoxy-D-ribose 1-phosphate + Guanine  (cytosol)
   Genes: US1_RS0100535 or WP_004026174.1

4. Purine-Nucleoside Phosphorylase (Deoxyadenosine), EC 2.4.2.1
   2-deoxyadenosine + phosphate ⇌ 2-Deoxy-D-ribose 1-phosphate + Adenine  (cytosol)
   Genes: US1_RS0100535 or WP_004026174.1

5. Purine-Nucleoside Phosphorylase (Deoxyinosine), EC 2.4.2.1, 2.4.2.4
   Deoxyinosine + phosphate ⇌ 2-Deoxy-D-ribose 1-phosphate + Hypoxanthine  (cytosol)
   Genes: US1_RS0100535 or WP_004026174.1

6. Purine-Nucleoside Phosphorylase (Inosine), EC 2.4.2.1, 2.4.2.15
   Inosine + phosphate ⇌ Hypoxanthine + alpha-D-Ribose 1-phosphate  (cytosol)
   Genes: US1_RS0100535 or WP_004026174.1

7. Urate-3-ribonucleoside:orthophosphate D-ribosyltransferase
   phosphate + Urate-3-ribonucleoside ⇌ alpha-D-Ribose 1-phosphate + Urate  (cytosol)
   Genes: US1_RS0100035

8. Xanthine phosphoribosyltransferase, reversible, EC 2.4.2.22, 2.4.2.8
   Diphosphate + Xanthosine 5-phosphate ⇌ 5-Phospho-alpha-D-ribose 1-diphosphate + Xanthine  (cytosol)
   Genes: US1_RS0102640

Subsystem: Purine catabolism